1334_or_mb1_mdr_rdr_dp_mb2_lib_bz_fix (JorgeAEP/JorgeEspejel_MasterThesis): Sulfur metabolism
Organism: an organism or community that the file does not name
6 reactions and 6 genes.
The model file names no subsystems; reactions are grouped by the subsystem or pathway that their identifiers have in BiGG, VMH, KEGG or MetaCyc, so a group may be only a fragment of its pathway.

1. Aminoacetaldehyde oxidation
   Aminoacetaldehyde + H2O + NAD+ <=> Glycine + 2 H+ + NADH  (cytosol)
   MetaNetX MNXR95752

2. Adenosine 5'-phosphosulfate reductase;, EC 1.8.4.10
   Adenosine 5'-phosphosulfate + Reduced thioredoxin => AMP + 2 H+ + Sulfite + Oxidized thioredoxin  (cytosol)
   Genes: BIPGIN_00095 or BIPGIN_01557 or BIPGIN_02695
   KEGG R07176; MetaNetX MNXR95901

3. FMNH2 dependent monooxygenase  pentanesulfonate
   Reduced FMN + O2 + Pentanesulfonate => FMN + H+ + H2O + Sulfite + Pentanal  (cytosol)
   MetaNetX MNXR99493

4. FMNH2 dependent dimethylsulfone monooxygenase
   2 Reduced FMN + 2 O2 + Dimethyl sulfone => Formaldehyde + 2 FMN + H+ + 2 H2O + Methanesulfonate  (cytosol)
   Genes: BIPGIN_00983

5. MSHAMID
   H2O + Bimane conjugated mycothiol (mtb) => 1D-myo-inositol 2-deoxy-D-glucopyranoside + Acetyl-cystine-bimane  (cytosol)
   Genes: BIPGIN_00343
   MetaNetX MNXR101738

6. Mycothiol synthase
   Acetyl-CoA + Cys-1D-myo-inositol 2-deoxy-D-glucopyranoside => CoA + Mycothiol (reduced)  (cytosol)
   Genes: BIPGIN_02809
   MetaNetX MNXR101740

Genes: BIPGIN_00095, BIPGIN_01557, BIPGIN_02695, BIPGIN_00983, BIPGIN_00343, BIPGIN_02809